Path2Models BMID000000140851: Polycyclic aromatic hydrocarbon degradation
Organism: Bacillus amyloliquefaciens (strain FZB42)
1 reaction and 1 gene.
The model assigns no subsystems; reactions are grouped by the KEGG pathway of their KEGG reaction, so a group may be only a fragment of its pathway. Arrows are two-way because the pipeline did not curate directions.

- 2 H(+) + dioxygen + acene + 2 e(-) <=> Anthracene-9,10-dihydrodiol in the intracellular. R07687 (EC 1.14.-.-), encoded by RBAM_RS06220 [RBAM_012290].